Methionine Metabolism in Corynebacterium glutamicum ATCC 13032
Subsystem of eciCW773-integrated (HanhanXioyoge/ECOMAP), a genome-scale metabolic model of Corynebacterium glutamicum ATCC 13032. It holds 4 reactions and 5 genes.
The model file names no subsystems; reactions are grouped by the subsystem or pathway that their identifiers have in BiGG, VMH, KEGG or MetaCyc, so a group may be only a fragment of its pathway.

- S-Adenosyl-L-homocysteine + H2O + 0.868232 prot_Q8NLY4 => Adenine + S-Ribosyl-L-homocysteine in the cytosol. S-adenosylhomocysteine nucleosidase (EC 3.2.2.9), encoded by Cgl2802.
- L-Cystathionine + H2O + 0.218114 prot_Q8NN95 => L-Homocysteine + Ammonium + Pyruvate in the cytosol. cystathionine b-lyase (EC 4.4.1.8), encoded by Cgl2309.
- 5-Methyltetrahydrofolate + L-Homocysteine + 2.71152 prot_Q8NRB3 + 4.44868 prot_Q8NQD1 => H+ + L-Methionine + 5,6,7,8-Tetrahydrofolate in the cytosol. methionine synthase (EC 2.1.1.13), encoded by Cgl1507 and Cgl1139.
- ATP + H2O + L-Methionine + 6.54474 prot_Q9K5E4 => S-Adenosyl-L-methionine + Phosphate + Diphosphate in the cytosol. methionine adenosyltransferase (EC 2.5.1.6), encoded by Cgl1603.

Genes: Cgl2802, Cgl2309, Cgl1603, Cgl1507, Cgl1139